Ubiquinone and other terpenoid-quinone biosynthesis - Paraburkholderia sp. PGU19
KEGG pathway papg00130
Organism: Paraburkholderia sp. PGU19 (Prokaryotes > Bacteria > Betaproteobacteria > Burkholderiales)
The steps and any description are KEGG's general ones. This genome's genes are matched to them by orthology.
Only part of this genome's gene assignments is listed here.
Class: Metabolism > Metabolism of cofactors and vitamins

Reactions:
- 4-Hydroxy-3-polyprenylbenzoate => 2-Polyprenylphenol. 2-Polyprenylphenol + CO2 <=> 4-Hydroxy-3-polyprenylbenzoate (R04985, EC 4.1.1.98). Catalysed by flavin prenyltransferase: ubiX_1 (PPGU19_030990).
- 2-Polyprenyl-6-hydroxyphenol => 2-Polyprenyl-6-methoxyphenol. 2-Polyprenyl-6-hydroxyphenol + S-Adenosyl-L-methionine <=> 2-Polyprenyl-6-methoxyphenol + S-Adenosyl-L-homocysteine (R08769, EC 2.1.1.222). Catalysed by 2-polyprenyl-6-hydroxyphenyl methylase / 3-demethylubiquinone-9 3-methyltransferase: ubiG (PPGU19_008890).
- 3-Demethylubiquinol => Ubiquinol. S-Adenosyl-L-methionine + 3-Demethylubiquinol <=> S-Adenosyl-L-homocysteine + Ubiquinol (R12657, EC 2.1.1.64). Catalysed by 2-polyprenyl-6-hydroxyphenyl methylase / 3-demethylubiquinone-9 3-methyltransferase: ubiG.
